Thiomicrospira denitrificans ATCC 33889 (ModelSEED/ProjectNotebooks): Histidine metabolism
Organism: Sulfurimonas denitrificans DSM 1251
10 reactions and 9 genes.
The model file names no subsystems; reactions are grouped by the subsystem or pathway that their identifiers have in BiGG, VMH, KEGG or MetaCyc, so a group may be only a fragment of its pathway.

1. 1-(5-Phospho-D-ribosyl)-ATP:pyrophosphate phosphoribosyl-transferase (rxn00789), EC 2.4.2.17
   ATP + PRPP -> PPi + Phosphoribosyl-ATP  (cytosol)
   Genes: peg_1230

2. Phosphoribosyl-ATP pyrophosphohydrolase (rxn02834), EC 3.6.1.31
   H2O + Phosphoribosyl-ATP -> Phosphoribosyl-AMP + PPi  (cytosol)
   Genes: peg_1966

3. 1-(5-phospho-D-ribosyl)-AMP 1,6-hydrolase (rxn02835), EC 3.5.4.19
   H2O + Phosphoribosyl-AMP <-> phosphoribosylformiminoaicar-phosphate  (cytosol)
   Genes: peg_1966

4. N-(5'-Phospho-D-ribosylformimino)-5-amino-1- (rxn03175), EC 5.3.1.16
   phosphoribosylformiminoaicar-phosphate <-> phosphoribulosylformimino-AICAR-phosphate  (cytosol)
   Genes: peg_1201

5. Imidazole-glycerol-3-phosphate synthase (rxn03135), EC 2.4.2.-, 4.1.3.-, 4.3.2.10
   L-Glutamine + phosphoribulosylformimino-AICAR-phosphate -> D-erythro-imidazol-glycerol-phosphate + H+ + AICAR + L-Glutamate  (cytosol)
   Genes: peg_1202 and peg_813

6. 5-Amino-2-oxopentanoate:2-oxoglutarate aminotransferase (rxn02320), EC 2.6.1.9
   2-Oxoglutarate + L-histidinol-phosphate <-> imidazole acetol-phosphate + L-Glutamate  (cytosol)
   Genes: peg_1661

7. D-erythro-1-(Imidazol-4-yl)glycerol 3-phosphate hydro-lyase (rxn02473), EC 4.2.1.19
   D-erythro-imidazol-glycerol-phosphate -> imidazole acetol-phosphate + H2O  (cytosol)
   Genes: peg_1912

8. L-Histidinol-phosphate phosphohydrolase (rxn02160), EC 3.1.3.15
   H2O + L-histidinol-phosphate -> L-Histidinol + H+ + Phosphate  (cytosol)
   Genes: peg_1957

9. L-Histidinol:NAD+ oxidoreductase (rxn02159), EC 1.1.1.23
   NAD + L-Histidinol <-> L-Histidinal + NADH + H+  (cytosol)
   Genes: peg_1686

10. L-Histidinal:NAD+ oxidoreductase (rxn00863), EC 1.1.1.23
   L-Histidinal + NAD + H2O <-> NADH + 2 H+ + L-Histidine  (cytosol)
   Genes: peg_1686

Genes: peg_1201, peg_1230, peg_1661, peg_1957, peg_1686, peg_1966, peg_1912, peg_1202, peg_813